One subsystem of NceranaePA08_1199 (maureencarey/paradigm), a genome-scale metabolic model of an organism or community that the file does not name: 3 reactions and 3 genes.
The model file names no subsystems; reactions are grouped by the subsystem or pathway that their identifiers have in BiGG, VMH, KEGG or MetaCyc, so a group may be only a fragment of its pathway.

1. Sulfate adenylyltransferase, EC 2.7.7.4
   ATP + H+ + Sulfate → Adenosine 5'-phosphosulfate + Diphosphate  (cytosol)
   Genes: AAJ76_1200007387-t41_1-p1

2. Nucleoside-diphosphate kinase (ATP dIDP), EC 2.7.4.6
   ATP + DIDP; 2'-deoxyinosine-5'-diphosphate(3-) → ADP + DITP(4-)  (cytosol)
   Genes: AAJ76_2000044444-t41_1-p1

3. Adenylate kinase (d form)
   DAMP + DATP → 2 DADP  (cytosol)
   Genes: AAJ76_1000042493-t41_1-p1

Genes: AAJ76_1200007387-t41_1-p1, AAJ76_2000044444-t41_1-p1, AAJ76_1000042493-t41_1-p1

Subsystem: Nucleotides